filtered-Reactions.tbl (DriesClose/Validation-PaRMMoSaHN): 5-methoxybenzimidazolyl adenosylcobamide biosynthesis from adenosylcobinamide-GDP
Organism: an organism or community that the file does not name
4 reactions and 2 genes.

1. Nicotinate-nucleotide:dimethylbenzimidazole phospho-D-ribosyltransferase, EC 2.4.2.21
   Nicotinate ribonucleotide + Dimethylbenzimidazole <-> H+ + Niacin + alpha-Ribazole 5'-phosphate  (cytosol)
   Genes: KMAKEL_18870

2. Adenosylcobalamin 5'-phosphate synthase, EC 2.7.8.26
   alpha-Ribazole + Adenosylcobinamide-GDP <-> H+ + GMP + Calomide  (cytosol)
   Genes: KMAKEL_18880

3. Nicotinate-nucleotide 5-hydroxybenzimidazole phosphoribosyltransferase, EC 2.4.2.21
   Nicotinate ribonucleotide + 5-hydroxybenzimidazole -> H+ + Niacin + N1-(5-Phospho-alpha-D-ribosyl)-5-hydroxybenzimidazole  (cytosol)
   Genes: KMAKEL_18870

4. adenosylcobinamide-GDP ribazoletransferase, EC 2.7.8.26
   Adenosylcobinamide-GDP + N1-(5-Phospho-alpha-D-ribosyl)-5-hydroxybenzimidazole -> H+ + GMP + Coalpha-[alpha-(5-hydroxybenzimidazolyl)]-Cobeta-adenosylcobamide 5'-phosphate  (cytosol)
   Genes: KMAKEL_18880

Genes: KMAKEL_18870, KMAKEL_18880